One subsystem of Generated by homology with MetaCyc database (JunGeng/Microbiota-D3), a genome-scale metabolic model of Veillonella sp. oral taxon 158 str. F0412: 8 reactions and 9 genes.

- (S)-lactate + NAD+ ⇌ NADH + H+ + pyruvate in the system. L-lactate dehydrogenase (EC 1.1.1.27), encoded by WP_009352685.1.
- D-glyceraldehyde 3-phosphate + NAD+ + phosphate ⇌ 3-phospho-D-glyceroyl-phosphate + NADH + H+ in the system. glyceraldehyde-3-phosphate dehydrogenase;NAD-dependent glyceraldehyde-3-phosphate dehydrogenase;NAD+-dependent glyceraldehyde-3-phosphate dehydrogenase;glyceraldehyde 3-phosphate dehydrogenase (EC 1.2.1.12), encoded by WP_009351659.1.
- ATP + 3-phospho-D-glycerate ⇌ ADP + 3-phospho-D-glyceroyl-phosphate in the system. phosphoglycerate kinase;3-phosphoglycerate kinase (EC 2.7.2.3), encoded by WP_043005960.1.
- 2-phospho-D-glycerate ⇌ phosphoenolpyruvate + H2O in the system. enolase;phosphoglycerate enolase;phosphopyruvate hydratase (EC 4.2.1.11), encoded by WP_009351620.1.
- ADP + phosphoenolpyruvate + H+ → ATP + pyruvate in the system. pyruvate kinase (EC 2.7.1.40), encoded by WP_009351275.1.
- D-ribulose 5-phosphate ⇌ D-xylulose 5-phosphate in the system. ribulose-phosphate 3-epimerase;ribulose phosphate 3-epimerase;pentose-5-phosphate 3-epimerase (EC 5.1.3.1), encoded by WP_009351452.1.
- acetyl-CoA + phosphate ⇌ acetyl phosphate + coenzyme A in the system. phosphate acetyltransferase;phosphotransacetylase (EC 2.3.1.8), encoded by WP_009352273.1 or WP_009352341.1.
- D-glucose-6-phosphate ⇌ beta-D-fructofuranose 6-phosphate in the system. phosphohexose isomerase;phosphoglucose isomerase;glucose-6-phosphate isomerase;Glucose-6-phosphate isomerase;glucose 6-phosphate isomerase (EC 5.3.1.9), encoded by WP_009372081.1.

Genes: WP_009352685.1, WP_009351659.1, WP_009351620.1, WP_009351452.1, WP_043005960.1, WP_009352273.1, WP_009352341.1, WP_009372081.1, WP_009351275.1

Subsystem: heterolactic fermentation